filtered-Reactions.tbl (DriesClose/Validation-PaRMMoSaHN): D-sorbitol degradation I
Organism: an organism or community that the file does not name
5 reactions and 2 genes.

reaction | equation | compartment | EC | gene rule | PMID
D-Glucitol:NAD+ 2-oxidoreductase | NAD + Sorbitol <-> H+ + NADH + D-Fructose | cytosol | 1.1.1.14 | KDHFCO_08515 | -
ATP:D-fructose 6-phosphotransferase | ATP + D-Fructose -> H+ + ADP + D-fructose-6-phosphate | cytosol | 2.7.1.4 | KDHFCO_05280 | -
ATP:D-fructose 6-phosphotransferase | ATP + D-Fructose -> H+ + ADP + 6-O-phosphonato-beta-D-fructofuranose | cytosol | 2.7.1.4 | KDHFCO_05280 | -
L-iditol:NAD+ 2-oxidoreductase | NAD + L-Iditol <-> H+ + NADH + L-Sorbose | cytosol | 1.1.1.14 | KDHFCO_08515 | -
ATP:D-fructose 6-phosphotransferase | ATP + FRUCTOSE -> H+ + ADP + 6-O-phosphonato-beta-D-fructofuranose | cytosol | 2.7.1.4 | KDHFCO_05280 | -

Genes: KDHFCO_05280, KDHFCO_08515